384a_03182016 (cdanielmachado/kefir_paper): Methionine Metabolism
Organism: an organism or community that the file does not name
23 reactions and 12 genes.
The model file names no subsystems; reactions are grouped by the subsystem or pathway that their identifiers have in BiGG, VMH, KEGG or MetaCyc, so a group may be only a fragment of its pathway.

1. Acireductone dioxygenase, EC 1.13.11.54
   1,2-Dihydroxy-5-(methylthio)pent-1-en-3-one + O2 => 4-Methylthio-2-oxobutanoate + Formate + H+  (cytosol)

2. Methionine transaminase, EC 2.6.1.5, 2.6.1.57
   4-Methylthio-2-oxobutanoate + L-Glutamate <=> 2-Oxoglutarate + H+ + L-Methionine  (cytosol)
   Genes: PROKKA_01378

3. Methionine adenosyltransferase, EC 2.5.1.6
   ATP + H2O + L-Methionine => S-Adenosyl-L-methionine + Phosphate + Diphosphate  (cytosol)
   Genes: PROKKA_00304

4. Cytosine 5 methyltransferase, EC 2.1.1.37
   S-Adenosyl-L-methionine + Cytosine <=> 5-Methylcytosine + S-Adenosyl-L-homocysteine + H+  (cytosol)
   Genes: PROKKA_01231

5. S-adenosylhomocysteine nucleosidase, EC 3.2.2.9
   S-Adenosyl-L-homocysteine + H2O => Adenine + S-Ribosyl-L-homocysteine  (cytosol)
   Genes: PROKKA_01694

6. S-ribosylhomocysteine cleavage enzyme, EC 4.4.1.21
   S-Ribosyl-L-homocysteine => 4,5-dihydroxy-2,3-pentanedione + L-Homocysteine  (cytosol)
   Genes: PROKKA_00946

7. 4,5-dihydroxy-2,3-pentanedione cyclization (spontaneous)
   4,5-dihydroxy-2,3-pentanedione => (2R,4S)-2-methyl-2,4-dihydroxydihydrofuran-3-one  (cytosol)
   Genes: none (spontaneous)

8. (2R,4S)-2-methyl-2,3,3,4-tetrahydroxytetrahydrofuran synthesis (spontaneous)
   H2O + (2R,4S)-2-methyl-2,4-dihydroxydihydrofuran-3-one => (2R,4S)-2-methyl-2,3,3,4-tetrahydroxytetrahydrofuran  (cytosol)
   Genes: none (spontaneous)

9. Homocysteine S-methyltransferase, EC 2.1.1.10
   S-Adenosyl-L-methionine + L-Homocysteine => S-Adenosyl-L-homocysteine + H+ + L-Methionine  (cytosol)
   Genes: PROKKA_00714

10. Methionine oxidation (spontaneous)
   Hydrogen peroxide + L-Methionine => H2O + L-Methionine Sulfoxide  (cytosol)
   Genes: none (spontaneous)

11. L-methionine-S-oxide reductase, EC 1.8.4.13, 1.8.4.14
   L-Methionine Sulfoxide + Reduced thioredoxin => H2O + L-Methionine + Oxidized thioredoxin  (cytosol)
   Genes: PROKKA_01718

12. Methionine oxidation 2 (spontaneous)
   Hydrogen peroxide + L-Methionine => H2O + L-methionine-R-sulfoxide  (cytosol)
   Genes: none (spontaneous)

13. L-methionine-R-sulfoxide reductase, EC 1.8.4.14
   L-methionine-R-sulfoxide + Reduced thioredoxin => H2O + L-Methionine + Oxidized thioredoxin  (cytosol)
   Genes: PROKKA_01718

14. MS_1
   L-Homocysteine + 5 Methyltetrahydropteroyltri L glutamate C25H36N8O12 <=> Tetrahydropteroyltri L glutamate C24H34N8O12 + L-Methionine  (cytosol)

15. Methionine synthase, EC 2.1.1.13
   5-Methyltetrahydrofolate + L-Homocysteine => H+ + L-Methionine + 5,6,7,8-Tetrahydrofolate  (cytosol)

16. 5 methyltetrahydropteroyltriglutamate homocysteine S methyltransferase, EC 2.1.1.14
   L-Homocysteine + 5 Methyltetrahydropteroyltri L glutamate C25H36N8O12 => Tetrahydropteroyltri L glutamate C24H34N8O12 + L-Methionine  (cytosol)
   Genes: PROKKA_01038

17. O-succinylhomoserine lyase (H2S), EC 2.5.1.-, 2.5.1.48
   Hydrogen sulfide + O-Succinyl-L-homoserine <=> H+ + L-Homocysteine + Succinate  (cytosol)
   Genes: PROKKA_01255

18. Homoserine O trans acetylase, EC 2.3.1.31
   Acetyl-CoA + L-Homoserine => O Acetyl L homoserine + CoA  (cytosol)
   Genes: PROKKA_00393 or PROKKA_01255

19. O acetylhomoserine  thiol  lyase, EC 2.5.1.49
   O Acetyl L homoserine + Hydrogen sulfide => Acetate + H+ + L-Homocysteine  (cytosol)
   Genes: PROKKA_01255

20. Metb1 (rev), EC 2.5.1.48
   O Acetyl L homoserine + L-Cysteine <=> Acetate + L-Cystathionine + H+  (cytosol)
   Genes: PROKKA_01580

21. Cystathionine b-lyase, EC 4.4.1.8
   L-Cystathionine + H2O => L-Homocysteine + Ammonium + Pyruvate  (cytosol)
   Genes: PROKKA_01581

22. Homoserine O-succinyltransferase, EC 2.3.1.46
   L-Homoserine + Succinyl-CoA => CoA + O-Succinyl-L-homoserine  (cytosol)
   Genes: PROKKA_00393

23. O-succinylhomoserine lyase (L-cysteine), EC 2.5.1.48
   L-Cysteine + O-Succinyl-L-homoserine => L-Cystathionine + H+ + Succinate  (cytosol)
   Genes: PROKKA_01580

Genes: PROKKA_01694, PROKKA_01255, PROKKA_01378, PROKKA_01581, PROKKA_01231, PROKKA_00714, PROKKA_00393, PROKKA_00304, PROKKA_01580, PROKKA_01718, PROKKA_01038, PROKKA_00946